Heme synthesis in Shewanella baltica
Subsystem of Shewanella_baltica_A7_bc53_testmultiplegenomes (TheMEMOLab/SalmonMicrobialGenomeAtlas_SMGA), a genome-scale metabolic model of Shewanella baltica. It holds 9 reactions and 11 genes.

1. Ferrochelatase, Cytosol
   Fe2+ + Protoporphyrin => 2 H+ + Protoheme  (cytosol)
   Genes: Shewanella_baltica_A7_bc53__testmultiplegenomes.RAST.CDS.3383 or Shewanella_baltica_A7_bc53__testmultiplegenomes.RAST.CDS.2000

2. Heme O synthase, EC 2.5.1.-
   Farnesyl diphosphate + H2O + Protoheme => Heme O + Diphosphate  (cytosol)
   Genes: Shewanella_baltica_A7_bc53__testmultiplegenomes.RAST.CDS.4742 or Shewanella_baltica_A7_bc53__testmultiplegenomes.RAST.CDS.4678

3. glutamate-1-semialdehyde aminotransferase, EC 5.4.3.8
   L-Glutamate 1-semialdehyde <=> 5-Amino-4-oxopentanoate  (cytosol)
   Genes: Shewanella_baltica_A7_bc53__testmultiplegenomes.RAST.CDS.3549

4. Porphobilinogen Synthase, EC 4.2.1.24
   2 5-Amino-4-oxopentanoate => 2 H2O + H+ + Porphobilinogen  (cytosol)
   Genes: Shewanella_baltica_A7_bc53__testmultiplegenomes.RAST.CDS.2844 or Shewanella_baltica_A7_bc53__testmultiplegenomes.RAST.CDS.4390

5. Hydroxymethylbilane Synthase, EC 2.5.1.61, 4.3.1.8
   H2O + 4 Porphobilinogen => Hydroxymethylbilane + 4 Ammonium  (cytosol)
   Genes: Shewanella_baltica_A7_bc53__testmultiplegenomes.RAST.CDS.4444

6. Uroporphyrinogen-Iii Synthase, EC 4.2.1.75
   Hydroxymethylbilane => H2O + Uroporphyrinogen III  (cytosol)
   Genes: Shewanella_baltica_A7_bc53__testmultiplegenomes.RAST.CDS.4445

7. Uroporphyrinogen Decarboxylase (Uroporphyrinogen Iii), EC 4.1.1.37
   4 H+ + Uroporphyrinogen III => 4 CO2 + Coproporphyrinogen III  (cytosol)
   Genes: Shewanella_baltica_A7_bc53__testmultiplegenomes.RAST.CDS.465

8. Coproporphyrinogen Oxidase (O2 Required), EC 1.3.3.3
   Coproporphyrinogen III + 2 H+ + O2 => 2 CO2 + 2 H2O + Protoporphyrinogen IX  (cytosol)
   Genes: Shewanella_baltica_A7_bc53__testmultiplegenomes.RAST.CDS.42

9. uroporphyrinogen decarboxylase (uroporphyrinogen I)
   UroporphyrinogenI + 4 H+ => 4 CO2 + Coproporphyrinogen I  (cytosol)
   Genes: Shewanella_baltica_A7_bc53__testmultiplegenomes.RAST.CDS.465